AGORA2 Escherichia coli p0305293 5: Glycerophospholipid metabolism (part 2 of 2)
Organism: Escherichia coli p0305293 5
190 reactions and 28 genes.

reaction | equation | compartment | EC | gene rule | PMID
anteisoheptadecanoyl-Phosphatidylglycerophosphate phosphohydrolase | Water + Phosphatidylglycerophosphate (14-methyl-hexadecanoyl, anteiso-C17) => Phosphatidylglycerol (14-methyl-hexadecanoyl, anteiso-C17) + hydrogenphosphate | cytosol | 3.1.3.27 | ECP03052935_RS04400 or ECP03052935_RS09640 | -
anteisoheptadecanoyl-CDPdiacylglycerol-serine O-phosphatidyltransferase | CDP-1,2-dianteisoheptadecanoylglycerol (14-methyl-hexadecanoyl, anteiso-C17) + L-serine => CMP + proton + Phosphatidylserine (14-methyl-hexadecanoyl, anteiso-C17) | cytosol | 2.7.8.8 | ECP03052935_RS16500 | -
anteisoheptadecanoyl-phosphatidylserine decarboxylase | proton + Phosphatidylserine (14-methyl-hexadecanoyl, anteiso-C17) => Carbon dioxide + Phosphatidylethanolamine (14-methyl-hexadecanoyl, anteiso-C17) | cytosol | 4.1.1.65 | ECP03052935_RS24850 | -
isotetradecanoyl-glycerol-3-phosphate O-acyltransferase | Glycerol 3-phosphate + proton + fa1coa,Iso-C14:0 CoA Isotetradecanoyl-CoA => 1-isotetradecanoyl-sn-glycerol 3-phosphate (12-methyl-tridecanoyl, iso-C14) + Coenzyme A | cytosol | 2.3.1.15 | ECP03052935_RS24270 or (ECP03052935_RS08210 and ECP03052935_RS19480) | -
isotetradecanoyl-1-acylglycerol-3-phosphate O-acyltransferase | 1-isotetradecanoyl-sn-glycerol 3-phosphate (12-methyl-tridecanoyl, iso-C14) + fa1coa,Iso-C14:0 CoA Isotetradecanoyl-CoA => Coenzyme A + proton + 1,2-diisotetradecanoyl-sn-glycerol 3-phosphate (12-methyl-tridecanoyl, iso-C14) | cytosol | 2.3.1.51 | ECP03052935_RS19275 | -
isotetradecanoyl-phosphatidate cytidylyltransferase | CTP + proton + 1,2-diisotetradecanoyl-sn-glycerol 3-phosphate (12-methyl-tridecanoyl, iso-C14) => CDP-1,2-diisotetradecanoylglycerol (12-methyl-tridecanoyl, iso-C14) + Diphosphate | cytosol | 2.7.7.41 | ECP03052935_RS03175 or ECP03052935_RS10160 | -
isotetradecanoyl-CDPdiacylglycerolsn-glycerol-3-phosphate 3-phosphatidyltransferase | CDP-1,2-diisotetradecanoylglycerol (12-methyl-tridecanoyl, iso-C14) + Glycerol 3-phosphate => CMP + proton + Phosphatidylglycerophosphate (12-methyltridecanoyl, iso-C14) | cytosol | 2.7.8.5 | ECP03052935_RS10155 or ECP03052935_RS13190 | -
isotetradecanoyl-Phosphatidylglycerophosphate phosphohydrolase | Water + Phosphatidylglycerophosphate (12-methyltridecanoyl, iso-C14) => Phosphatidylglycerol (12-methyltridecanoyl, iso-C14) + hydrogenphosphate | cytosol | 3.1.3.27 | ECP03052935_RS04400 or ECP03052935_RS09640 | -
isotetradecanoyl-CDPdiacylglycerol-serine O-phosphatidyltransferase | CDP-1,2-diisotetradecanoylglycerol (12-methyl-tridecanoyl, iso-C14) + L-serine => CMP + proton + Phosphatidylserine (12-methyl-tridecanoyl, iso-C14) | cytosol | 2.7.8.8 | ECP03052935_RS16500 | -
isotetradecanoyl-phosphatidylserine decarboxylase | proton + Phosphatidylserine (12-methyl-tridecanoyl, iso-C14) => Carbon dioxide + Phosphatidylethanolamine (12-methyl-tridecanoyl, iso-C14) | cytosol | 4.1.1.65 | ECP03052935_RS24850 | -
isopentadecanoyl-glycerol-3-phosphate O-acyltransferase | Glycerol 3-phosphate + proton + fa3coa,Iso-C15:0 CoA Isopentadecanoyl-CoA => 1-isopentadecanoyl-sn-glycerol 3-phosphate (13-methyl-tetradecanoyl, iso-C15) + Coenzyme A | cytosol | 2.3.1.15 | ECP03052935_RS24270 or (ECP03052935_RS08210 and ECP03052935_RS19480) | -
isopentadecanoyl-1-acylglycerol-3-phosphate O-acyltransferase | 1-isopentadecanoyl-sn-glycerol 3-phosphate (13-methyl-tetradecanoyl, iso-C15) + fa3coa,Iso-C15:0 CoA Isopentadecanoyl-CoA => Coenzyme A + proton + 1,2-diisopentadecanoyl-sn-glycerol 3-phosphate (13-methyl-tetradecanoyl, iso-C15) | cytosol | 2.3.1.51 | ECP03052935_RS19275 | -
isopentadecanoyl-phosphatidate cytidylyltransferase | CTP + proton + 1,2-diisopentadecanoyl-sn-glycerol 3-phosphate (13-methyl-tetradecanoyl, iso-C15) => CDP-1,2-diisopentadecanoylglycerol (13-methyl-tetradecanoyl, iso-C15) + Diphosphate | cytosol | 2.7.7.41 | ECP03052935_RS10160 or ECP03052935_RS03175 | -
isopentadecanoyl-CDPdiacylglycerolsn-glycerol-3-phosphate 3-phosphatidyltransferase | CDP-1,2-diisopentadecanoylglycerol (13-methyl-tetradecanoyl, iso-C15) + Glycerol 3-phosphate => CMP + proton + Phosphatidylglycerophosphate (13-methyltetradecanoyl, iso-C15) | cytosol | 2.7.8.5 | ECP03052935_RS10155 or ECP03052935_RS13190 | -
isopentadecanoyl-Phosphatidylglycerophosphate phosphohydrolase | Water + Phosphatidylglycerophosphate (13-methyltetradecanoyl, iso-C15) => Phosphatidylglycerol (13-methyltetradecanoyl, iso-C15) + hydrogenphosphate | cytosol | 3.1.3.27 | ECP03052935_RS04400 or ECP03052935_RS09640 | -
isopentadecanoyl-CDPdiacylglycerol-serine O-phosphatidyltransferase | CDP-1,2-diisopentadecanoylglycerol (13-methyl-tetradecanoyl, iso-C15) + L-serine => CMP + proton + Phosphatidylserine (13-methyl-tetradecanoyl, iso-C15) | cytosol | 2.7.8.8 | ECP03052935_RS16500 | -
isopentadecanoyl-phosphatidylserine decarboxylase | proton + Phosphatidylserine (13-methyl-tetradecanoyl, iso-C15) => Carbon dioxide + Phosphatidylethanolamine (13-methyl-tetradecanoyl, iso-C15) | cytosol | 4.1.1.65 | ECP03052935_RS24850 | -
isohexadecanoyl-glycerol-3-phosphate O-acyltransferase | Glycerol 3-phosphate + proton + fa6coa,Iso-C16:0 CoA Isohexadecanoyl-CoA => 1-isohexadecanoyl-sn-glycerol 3-phosphate (14-methyl-pentadecanoyl, iso-C16) + Coenzyme A | cytosol | 2.3.1.15 | ECP03052935_RS24270 or (ECP03052935_RS08210 and ECP03052935_RS19480) | -
isohexadecanoyl-1-acylglycerol-3-phosphate O-acyltransferase | 1-isohexadecanoyl-sn-glycerol 3-phosphate (14-methyl-pentadecanoyl, iso-C16) + fa6coa,Iso-C16:0 CoA Isohexadecanoyl-CoA => Coenzyme A + proton + 1,2-diisohexadecanoyl-sn-glycerol 3-phosphate (14-methyl-pentadecanoyl, iso-C16) | cytosol | 2.3.1.51 | ECP03052935_RS19275 | -
isohexadecanoyl-phosphatidate cytidylyltransferase | CTP + proton + 1,2-diisohexadecanoyl-sn-glycerol 3-phosphate (14-methyl-pentadecanoyl, iso-C16) => CDP-1,2-diisohexadecanoylglycerol (14-methyl-pentadecanoyl, iso-C16) + Diphosphate | cytosol | 2.7.7.41 | ECP03052935_RS03175 or ECP03052935_RS10160 | -
isohexadecanoyl-CDPdiacylglycerolsn-glycerol-3-phosphate 3-phosphatidyltransferase | CDP-1,2-diisohexadecanoylglycerol (14-methyl-pentadecanoyl, iso-C16) + Glycerol 3-phosphate => CMP + proton + Phosphatidylglycerophosphate (14-methylpentadecanoyl, iso-C16) | cytosol | 2.7.8.5 | ECP03052935_RS10155 or ECP03052935_RS13190 | -
isohexadecanoyl-Phosphatidylglycerophosphate phosphohydrolase | Water + Phosphatidylglycerophosphate (14-methylpentadecanoyl, iso-C16) => Phosphatidylglycerol (14-methylpentadecanoyl, iso-C16) + hydrogenphosphate | cytosol | 3.1.3.27 | ECP03052935_RS04400 or ECP03052935_RS09640 | -
isohexadecanoyl-CDPdiacylglycerol-serine O-phosphatidyltransferase | CDP-1,2-diisohexadecanoylglycerol (14-methyl-pentadecanoyl, iso-C16) + L-serine => CMP + proton + Phosphatidylserine (14-methyl-pentadecanoyl, iso-C16) | cytosol | 2.7.8.8 | ECP03052935_RS16500 | -
isohexadecanoyl-phosphatidylserine decarboxylase | proton + Phosphatidylserine (14-methyl-pentadecanoyl, iso-C16) => Carbon dioxide + Phosphatidylethanolamine (14-methyl-pentadecanoyl, iso-C16) | cytosol | 4.1.1.65 | ECP03052935_RS24850 | -
isoheptadecanoyl-glycerol-3-phosphate O-acyltransferase | Glycerol 3-phosphate + fa11coa, Iso-C17:0 CoA Isoheptadecanoyl-CoA => 1-isoheptadecanoyl-sn-glycerol 3-phosphate (15-methyl-hexadecanoyl, iso-C17) + Coenzyme A | cytosol | 2.3.1.15 | ECP03052935_RS24270 or (ECP03052935_RS08210 and ECP03052935_RS19480) | -
isoheptadecanoyl-1-acylglycerol-3-phosphate O-acyltransferase | 1-isoheptadecanoyl-sn-glycerol 3-phosphate (15-methyl-hexadecanoyl, iso-C17) + fa11coa, Iso-C17:0 CoA Isoheptadecanoyl-CoA => Coenzyme A + 1,2-diisoheptadecanoyl-sn-glycerol 3-phosphate (15-methyl-hexadecanoyl, iso-C17) | cytosol | 2.3.1.51 | ECP03052935_RS19275 | -
isoheptadecanoyl-phosphatidate cytidylyltransferase | CTP + proton + 1,2-diisoheptadecanoyl-sn-glycerol 3-phosphate (15-methyl-hexadecanoyl, iso-C17) => CDP-1,2-diisoheptadecanoylglycerol (15-methyl-hexadecanoyl, iso-C17) + Diphosphate | cytosol | 2.7.7.41 | ECP03052935_RS03175 or ECP03052935_RS10160 | -
isoheptadecanoyl-CDPdiacylglycerolsn-glycerol-3-phosphate 3-phosphatidyltransferase | CDP-1,2-diisoheptadecanoylglycerol (15-methyl-hexadecanoyl, iso-C17) + Glycerol 3-phosphate => CMP + proton + Phosphatidylglycerophosphate (15-methyl-hexadecanoyl, iso-C17) | cytosol | 2.7.8.5 | ECP03052935_RS10155 or ECP03052935_RS13190 | -
isoheptadecanoyl-Phosphatidylglycerophosphate phosphohydrolase | Water + Phosphatidylglycerophosphate (15-methyl-hexadecanoyl, iso-C17) => Phosphatidylglycerol (15-methyl-hexadecanoyl, iso-C17) + hydrogenphosphate | cytosol | 3.1.3.27 | ECP03052935_RS04400 or ECP03052935_RS09640 | -
isoheptadecanoyl-CDPdiacylglycerol-serine O-phosphatidyltransferase | CDP-1,2-diisoheptadecanoylglycerol (15-methyl-hexadecanoyl, iso-C17) + L-serine => CMP + proton + Phosphatidylserine (15-methyl-hexadecanoyl, iso-C17) | cytosol | 2.7.8.8 | ECP03052935_RS16500 | -
isoheptadecanoyl-phosphatidylserine decarboxylase | proton + Phosphatidylserine (15-methyl-hexadecanoyl, iso-C17) => Carbon dioxide + Phosphatidylethanolamine (15-methyl-hexadecanoyl, iso-C17) | cytosol | 4.1.1.65 | ECP03052935_RS24850 | -
Glycerol-3-Phosphate Dehydrogenase (NAD) | Glycerol 3-phosphate + Nicotinamide adenine dinucleotide <=> Dihydroxyacetone phosphate + proton + Nicotinamide adenine dinucleotide - reduced | cytosol | 1.1.1.94 | ECP03052935_RS21910 | -
Alkaline Phosphatase | Dihydroxyacetone phosphate + Water => glycerone + hydrogenphosphate | cytosol | 3.1.3.1 | ECP03052935_RS04220 | -
glycerol-3-phosphate dehydrogenase (NADP) | Glycerol 3-phosphate + Nicotinamide adenine dinucleotide phosphate => Dihydroxyacetone phosphate + proton + Nicotinamide adenine dinucleotide phosphate - reduced | cytosol | 1.1.1.94 | ECP03052935_RS21910 | -
glycerol-3-phosphate dehydrogenase (ubiquinone-8) | Glycerol 3-phosphate + Ubiquinone-8 => Dihydroxyacetone phosphate + Ubiquinol-8 | cytosol | 1.1.99.5 | ECP03052935_RS20935 or (ECP03052935_RS14845 and ECP03052935_RS14840) | -
glycerol-3-phosphate dehydrogenase (menaquinone-8) | Glycerol 3-phosphate + Menaquinone 8 => Dihydroxyacetone phosphate + Menaquinol 8 | cytosol | 1.1.99.5 | ECP03052935_RS20935 or (ECP03052935_RS14840 and ECP03052935_RS14845) | -
glycerol-3-phosphate dehydrogenase (demethylmenaquinone-8) | 2-Demethylmenaquinone 8 + Glycerol 3-phosphate => 2-Demethylmenaquinol 8 + Dihydroxyacetone phosphate | cytosol | 1.1.99.5 | ECP03052935_RS20935 or (ECP03052935_RS14840 and ECP03052935_RS14845) | -
glycerol 3 phosphate dehydrogenase FAD irreversible | Flavin adenine dinucleotide oxidized + Glycerol 3-phosphate => Dihydroxyacetone phosphate + Flavin adenine dinucleotide reduced | cytosol | - | ECP03052935_RS14845 or ECP03052935_RS20935 or ECP03052935_RS14840 | -
Phosphatidylserine syntase (n-C14:0) | CDP-1,2-ditetradecanoylglycerol + L-serine => CMP + proton + phosphatidylserine (ditetradecanoyl, n-C14:0) | cytosol | 2.7.8.8 | ECP03052935_RS16500 | -
Phosphatidylserine decarboxylase (n-C14:0) | proton + phosphatidylserine (ditetradecanoyl, n-C14:0) => Carbon dioxide + phosphatidylethanolamine (ditetradecanoyl, n-C14:0) | cytosol | 4.1.1.65 | ECP03052935_RS24850 | -
6-carboxyhexanoate-CoA ligase | ATP + Coenzyme A + Pimelate => AMP + Pimeloyl-CoA + Diphosphate | cytosol | 6.2.1.14 | - | -
diacylglycerol kinase (n-C12:0) | 1,2-Diacyl-sn-glycerol (didodecanoyl, n-C12:0) + ATP => ADP + proton + 1,2-didodecanoyl-sn-glycerol 3-phosphate | cytosol | 2.7.1.107 | ECP03052935_RS24275 | -
diacylglycerol kinase (n-C14:0) | 1,2-Diacyl-sn-glycerol (ditetradecanoyl, n-C14:0) + ATP => ADP + proton + 1,2-ditetradecanoyl-sn-glycerol 3-phosphate | cytosol | 2.7.1.107 | ECP03052935_RS24275 | -
diacylglycerol kinase (n-C14:1) | 1,2-Diacyl-sn-glycerol (ditetradec-7-enoyl, n-C14:1) + ATP => ADP + proton + 1,2-ditetradec-7-enoyl-sn-glycerol 3-phosphate | cytosol | 2.7.1.107 | ECP03052935_RS24275 | -
diacylglycerol kinase (n-C16:0) | 1,2-Diacyl-sn-glycerol (dihexadecanoyl, n-C16:0) + ATP => ADP + proton + 1,2-dihexadecanoyl-sn-glycerol 3-phosphate | cytosol | 2.7.1.107 | ECP03052935_RS24275 | -
diacylglycerol kinase (n-C16:1) | 1,2-Diacyl-sn-glycerol (dihexadec-9-enoyl, n-C16:1) + ATP => ADP + proton + 1,2-dihexadec-9-enoyl-sn-glycerol 3-phosphate | cytosol | 2.7.1.107 | ECP03052935_RS24275 | -
diacylglycerol kinase (n-C18:0) | 1,2-Diacyl-sn-glycerol (dioctadecanoyl, n-C18:0) + ATP => ADP + proton + 1,2-dioctadecanoyl-sn-glycerol 3-phosphate | cytosol | 2.7.1.107 | ECP03052935_RS24275 | -
diacylglycerol kinase (n-C18:1) | 1,2-Diacyl-sn-glycerol (dioctadec-11-enoyl, n-C18:1) + ATP => ADP + proton + 1,2-dioctadec-11-enoyl-sn-glycerol 3-phosphate | cytosol | 2.7.1.107 | ECP03052935_RS24275 | -
Glycerophosphodiester Phosphodiesterase (Glycerophosphocholine) | sn-Glycero-3-phosphocholine + Water => Choline + Glycerol 3-phosphate + proton | cytosol | 3.1.4.2, 3.1.4.46 | ECP03052935_RS21050 or ECP03052935_RS14830 | -
anteisoheptadecanoyl-Diacylglycerol kinase | 1,2-Dianteisoheptadecanoyl-sn-glycerol + ATP => ADP + proton + 1,2-dianteisoheptadecanoyl-sn-glycerol 3-phosphate (14-methyl-hexadecanoyl, anteiso-C17) | cytosol | 2.7.1.107 | ECP03052935_RS24275 | -
anteisopentadecanoyl-Diacylglycerol kinase | 1,2-Dianteisopentadecanoyl-sn-glycerol + ATP => ADP + proton + 1,2-dianteisopentadecanoyl-sn-glycerol 3-phosphate (12-methyl-tetradecanoyl, anteiso-C15) | cytosol | 2.7.1.107 | ECP03052935_RS24275 | -
isoheptadecanoyl-Diacylglycerol kinase | 1,2-Diisoheptadecanoyl-sn-glycerol + ATP => ADP + proton + 1,2-diisoheptadecanoyl-sn-glycerol 3-phosphate (15-methyl-hexadecanoyl, iso-C17) | cytosol | 2.7.1.107 | ECP03052935_RS24275 | -
isohexadecanoyl-Diacylglycerol kinase | 1,2-Diisohexadecanoyl-sn-glycerol + ATP => ADP + proton + 1,2-diisohexadecanoyl-sn-glycerol 3-phosphate (14-methyl-pentadecanoyl, iso-C16) | cytosol | 2.7.1.107 | ECP03052935_RS24275 | -
isopentadecanoyl-Diacylglycerol kinase | 1,2-Diisopentadecanoyl-sn-glycerol + ATP => ADP + proton + 1,2-diisopentadecanoyl-sn-glycerol 3-phosphate (13-methyl-tetradecanoyl, iso-C15) | cytosol | 2.7.1.107 | ECP03052935_RS24275 | -
isotetradecanoyl-Diacylglycerol kinase | 1,2-Diisotetradecanoyl-sn-glycerol + ATP => ADP + proton + 1,2-diisotetradecanoyl-sn-glycerol 3-phosphate (12-methyl-tridecanoyl, iso-C14) | cytosol | 2.7.1.107 | ECP03052935_RS24275 | -
Lysophospholipase L1 (2-acylglycerophosphoethanolamine, n-C12:0) | 1-Acyl-sn-glycero-3-phosphoethanolamine (n-C12:0) + Water => laurate + sn-Glycero-3-phosphoethanolamine + proton | cytosol | 3.1.1.5 | ECP03052935_RS23070 | -
Glycerophosphodiester phosphodiesterase (Glycerophosphoethanolamine) | sn-Glycero-3-phosphoethanolamine + Water => Ethanolamine + Glycerol 3-phosphate + proton | cytosol | 3.1.4.46 | ECP03052935_RS21050 or ECP03052935_RS14830 | -
Lysophospholipase L1 (2-acylglycerophosphoethanolamine, n-C14:0) | 1-Acyl-sn-glycero-3-phosphoethanolamine (n-C14:0) + Water => sn-Glycero-3-phosphoethanolamine + proton + tetradecanoate (n-C14:0) | cytosol | 3.1.1.5 | ECP03052935_RS23070 | -
Lysophospholipase L1 (2-acylglycerophosphoethanolamine, n-C14:1) | 1-Acyl-sn-glycero-3-phosphoethanolamine (n-C14:1) + Water => sn-Glycero-3-phosphoethanolamine + proton + tetradecenoate (n-C14:1) | cytosol | 3.1.1.5 | ECP03052935_RS23070 | -
Lysophospholipase L1 (2-acylglycerophosphoethanolamine, n-C16:0) | 1-Acyl-sn-glycero-3-phosphoethanolamine (n-C16:0) + Water => sn-Glycero-3-phosphoethanolamine + proton + Hexadecanoate (n-C16:0) | cytosol | 3.1.1.5 | ECP03052935_RS23070 | -
Lysophospholipase L1 (2-acylglycerophosphoethanolamine, n-C16:1) | 1-Acyl-sn-glycero-3-phosphoethanolamine (n-C16:1) + Water => sn-Glycero-3-phosphoethanolamine + proton + Hexadecenoate (n-C16:1) | cytosol | 3.1.1.5 | ECP03052935_RS23070 | -
Lysophospholipase L1 (2-acylglycerophosphoethanolamine, n-C18:0) | 1-Acyl-sn-glycero-3-phosphoethanolamine (n-C18:0) + Water => sn-Glycero-3-phosphoethanolamine + proton + octadecanoate (n-C18:0) | cytosol | 3.1.1.5 | ECP03052935_RS23070 | -
Lysophospholipase L1 (2-acylglycerophosphoethanolamine, n-C18:1) | 1-Acyl-sn-glycero-3-phosphoethanolamine (n-C18:1) + Water => sn-Glycero-3-phosphoethanolamine + proton + octadecenoate (n-C18:1) | cytosol | 3.1.1.5 | ECP03052935_RS23070 | -
Lysophospholipase L1 (2-acylglycerophosphoglycerol, n-C12:0) | 1-Acyl-sn-glycero-3-phosphoglycerol (n-C12:0) + Water => laurate + Glycerophosphoglycerol + proton | cytosol | 3.1.1.5 | ECP03052935_RS23070 | -
Glycerophosphodiester phosphodiesterase (Glycerophosphoglycerol) | Glycerophosphoglycerol + Water => Glycerol 3-phosphate + Glycerol + proton | cytosol | 3.1.4.46 | ECP03052935_RS21050 or ECP03052935_RS14830 | -
Lysophospholipase L1 (2-acylglycerophosphoglycerol, n-C14:0) | 1-Acyl-sn-glycero-3-phosphoglycerol (n-C14:0) + Water => Glycerophosphoglycerol + proton + tetradecanoate (n-C14:0) | cytosol | 3.1.1.5 | ECP03052935_RS23070 | -
Lysophospholipase L1 (2-acylglycerophosphoglycerol, n-C14:1) | 1-Acyl-sn-glycero-3-phosphoglycerol (n-C14:1) + Water => Glycerophosphoglycerol + proton + tetradecenoate (n-C14:1) | cytosol | 3.1.1.5 | ECP03052935_RS23070 | -
Lysophospholipase L1 (2-acylglycerophosphoglycerol, n-C16:0) | 1-Acyl-sn-glycero-3-phosphoglycerol (n-C16:0) + Water => Glycerophosphoglycerol + proton + Hexadecanoate (n-C16:0) | cytosol | 3.1.1.5 | ECP03052935_RS23070 | -
Lysophospholipase L1 (2-acylglycerophosphoglycerol, n-C16:1) | 1-Acyl-sn-glycero-3-phosphoglycerol (n-C16:1) + Water => Glycerophosphoglycerol + proton + Hexadecenoate (n-C16:1) | cytosol | 3.1.1.5 | ECP03052935_RS23070 | -
Lysophospholipase L1 (2-acylglycerophosphoglycerol, n-C18:0) | 1-Acyl-sn-glycero-3-phosphoglycerol (n-C18:0) + Water => Glycerophosphoglycerol + proton + octadecanoate (n-C18:0) | cytosol | 3.1.1.5 | ECP03052935_RS23070 | -
Lysophospholipase L1 (2-acylglycerophosphoglycerol, n-C18:1) | 1-Acyl-sn-glycero-3-phosphoglycerol (n-C18:1) + Water => Glycerophosphoglycerol + proton + octadecenoate (n-C18:1) | cytosol | 3.1.1.5 | ECP03052935_RS23070 | -
Lysophospholipase L2 (2-acylglycerophosphotidate, n-C12:0) | 2-dodecanoyl-sn-glycerol 3-phosphate + Water => laurate + Glycerol 3-phosphate + 2 proton | cytosol | 3.1.1.5 | ECP03052935_RS23070 | -
Lysophospholipase L2 (2-acylglycerophosphotidate, n-C14:0) | 2-tetradecanoyl-sn-glycerol 3-phosphate + Water => Glycerol 3-phosphate + 2 proton + tetradecanoate (n-C14:0) | cytosol | 3.1.1.5 | ECP03052935_RS23070 | -
Lysophospholipase L2 (2-acylglycerophosphotidate, n-C14:1) | 2-tetradec-7-enoyl-sn-glycerol 3-phosphate + Water => Glycerol 3-phosphate + 2 proton + tetradecenoate (n-C14:1) | cytosol | 3.1.1.5 | ECP03052935_RS23070 | -
Lysophospholipase L2 (2-acylglycerophosphotidate, n-C16:0) | 2-hexadecanoyl-sn-glycerol 3-phosphate + Water => Glycerol 3-phosphate + 2 proton + Hexadecanoate (n-C16:0) | cytosol | 3.1.1.5 | ECP03052935_RS23070 | -
Lysophospholipase L2 (2-acylglycerophosphotidate, n-C16:1) | 2-hexadec-9-enoyl-sn-glycerol 3-phosphate + Water => Glycerol 3-phosphate + 2 proton + Hexadecenoate (n-C16:1) | cytosol | 3.1.1.5 | ECP03052935_RS23070 | -
Lysophospholipase L2 (2-acylglycerophosphotidate, n-C18:0) | 2-octadecanoyl-sn-glycerol 3-phosphate + Water => Glycerol 3-phosphate + 2 proton + octadecanoate (n-C18:0) | cytosol | 3.1.1.5 | ECP03052935_RS23070 | -
Lysophospholipase L2 (2-acylglycerophosphotidate, n-C18:1) | 2-octadec-11-enoyl-sn-glycerol 3-phosphate + Water => Glycerol 3-phosphate + 2 proton + octadecenoate (n-C18:1) | cytosol | 3.1.1.5 | ECP03052935_RS23070 | -
Lysophospholipase L2 (2-acylglycerophosphoethanolamine, n-C12:0) | 2-Acyl-sn-glycero-3-phosphoethanolamine (n-C12:0) + Water => laurate + sn-Glycero-3-phosphoethanolamine + proton | cytosol | 3.1.1.5 | ECP03052935_RS23070 | -
Lysophospholipase L2 (2-acylglycerophosphoethanolamine, n-C14:0) | 2-Acyl-sn-glycero-3-phosphoethanolamine (n-C14:0) + Water => sn-Glycero-3-phosphoethanolamine + proton + tetradecanoate (n-C14:0) | cytosol | 3.1.1.5 | ECP03052935_RS23070 | -
Lysophospholipase L2 (2-acylglycerophosphoethanolamine, n-C14:1) | 2-Acyl-sn-glycero-3-phosphoethanolamine (n-C14:1) + Water => sn-Glycero-3-phosphoethanolamine + proton + tetradecenoate (n-C14:1) | cytosol | 3.1.1.5 | ECP03052935_RS23070 | -
Lysophospholipase L2 (2-acylglycerophosphoethanolamine, n-C16:0) | 2-Acyl-sn-glycero-3-phosphoethanolamine (n-C16:0) + Water => sn-Glycero-3-phosphoethanolamine + proton + Hexadecanoate (n-C16:0) | cytosol | 3.1.1.5 | ECP03052935_RS23070 | -
Lysophospholipase L2 (2-acylglycerophosphoethanolamine, n-C16:1) | 2-Acyl-sn-glycero-3-phosphoethanolamine (n-C16:1) + Water => sn-Glycero-3-phosphoethanolamine + proton + Hexadecenoate (n-C16:1) | cytosol | 3.1.1.5 | ECP03052935_RS23070 | -
Lysophospholipase L2 (2-acylglycerophosphoethanolamine, n-C18:0) | 2-Acyl-sn-glycero-3-phosphoethanolamine (n-C18:0) + Water => sn-Glycero-3-phosphoethanolamine + proton + octadecanoate (n-C18:0) | cytosol | 3.1.1.5 | ECP03052935_RS23070 | -
Lysophospholipase L2 (2-acylglycerophosphoethanolamine, n-C18:1) | 2-Acyl-sn-glycero-3-phosphoethanolamine (n-C18:1) + Water => sn-Glycero-3-phosphoethanolamine + proton + octadecenoate (n-C18:1) | cytosol | 3.1.1.5 | ECP03052935_RS23070 | -
Lysophospholipase L2 (2-acylglycerophosphoglycerol, n-C12:0) | 2-Acyl-sn-glycero-3-phosphoglycerol (n-C12:0) + Water => laurate + Glycerophosphoglycerol + proton | cytosol | 3.1.1.5 | ECP03052935_RS23070 | -
Lysophospholipase L2 (2-acylglycerophosphoglycerol, n-C14:0) | 2-Acyl-sn-glycero-3-phosphoglycerol (n-C14:0) + Water => Glycerophosphoglycerol + proton + tetradecanoate (n-C14:0) | cytosol | 3.1.1.5 | ECP03052935_RS23070 | -
Lysophospholipase L2 (2-acylglycerophosphoglycerol, n-C14:1) | 2-Acyl-sn-glycero-3-phosphoglycerol (n-C14:1) + Water => Glycerophosphoglycerol + proton + tetradecenoate (n-C14:1) | cytosol | 3.1.1.5 | ECP03052935_RS23070 | -
Lysophospholipase L2 (2-acylglycerophosphoglycerol, n-C16:0) | 2-Acyl-sn-glycero-3-phosphoglycerol (n-C16:0) + Water => Glycerophosphoglycerol + proton + Hexadecanoate (n-C16:0) | cytosol | 3.1.1.5 | ECP03052935_RS23070 | -
Lysophospholipase L2 (2-acylglycerophosphoglycerol, n-C16:1) | 2-Acyl-sn-glycero-3-phosphoglycerol (n-C16:1) + Water => Glycerophosphoglycerol + proton + Hexadecenoate (n-C16:1) | cytosol | 3.1.1.5 | ECP03052935_RS23070 | -
Lysophospholipase L2 (2-acylglycerophosphoglycerol, n-C18:0) | 2-Acyl-sn-glycero-3-phosphoglycerol (n-C18:0) + Water => Glycerophosphoglycerol + proton + octadecanoate (n-C18:0) | cytosol | 3.1.1.5 | ECP03052935_RS23070 | -
Lysophospholipase L2 (2-acylglycerophosphoglycerol, n-C18:1) | 2-Acyl-sn-glycero-3-phosphoglycerol (n-C18:1) + Water => Glycerophosphoglycerol + proton + octadecenoate (n-C18:1) | cytosol | 3.1.1.5 | ECP03052935_RS23070 | -